A KEGG organism pathway
Organism: Poeciliopsis prolifica (blackstripe livebearer) (Eukaryotes > Animals > Fishes > other Teleostei) (part 5 of 13)
Derived from the reference map by orthology, which does not show that the pathway is active here.

Reaction sequence 64:
Step 2: Guanidinoacetate <=> Creatine. S-Adenosyl-L-methionine + Guanidinoacetate <=> S-Adenosyl-L-homocysteine + Creatine (R01883, EC 2.1.1.2). Catalysed by guanidinoacetate N-methyltransferase: gamt (129378240).
Step 3: Creatine <=> Phosphocreatine. ATP + Creatine <=> ADP + Phosphocreatine (R01881, EC 2.7.3.2). Catalysed by creatine kinase: 129353618, ckmt1 (129360751), 129366131, ckba (129377404), ckmt2a (129379782); creatine kinase M-type: 129358721, ckma (129370690).
Step 4: Phosphocreatine <=> Creatinine. Phosphocreatine <=> Creatinine + Orthophosphate (R07420). Non-enzymatic.

Reaction sequence 65 (genes listed for only part of it):
Step 1: D-Fructose 6-phosphate + D-Glyceraldehyde 3-phosphate <=> D-Erythrose 4-phosphate + D-Xylulose 5-phosphate. Reaction R01067. No gene is listed for this step.
Step 2: D-Erythrose 4-phosphate + D-Fructose 6-phosphate <=> Sedoheptulose 7-phosphate + D-Glyceraldehyde 3-phosphate. Sedoheptulose 7-phosphate + D-Glyceraldehyde 3-phosphate <=> D-Erythrose 4-phosphate + D-Fructose 6-phosphate (R08575, EC 2.2.1.2). Catalysed by transaldolase: taldo1 (129363969).
Step 3: Sedoheptulose 7-phosphate + D-Glyceraldehyde 3-phosphate <=> D-Ribose 5-phosphate + D-Xylulose 5-phosphate. Reaction R01641. No gene is listed for this step.
Step 4: D-Xylulose 5-phosphate <=> D-Ribulose 5-phosphate. D-Ribulose 5-phosphate <=> D-Xylulose 5-phosphate (R01529, EC 5.1.3.1). Catalysed by ribulose-phosphate 3-epimerase: rpe (129361433).
Step 5: D-Ribulose 5-phosphate <=> D-Ribose 5-phosphate. D-Ribose 5-phosphate <=> D-Ribulose 5-phosphate (R01056, EC 5.3.1.6). Catalysed by ribose 5-phosphate isomerase A: rpia (129377288).

Reaction sequence 66:
Step 1: L-Glutamate <=> L-Glutamyl 5-phosphate. ATP + L-Glutamate <=> ADP + L-Glutamyl 5-phosphate (R00239, EC 2.7.2.11). Catalysed by delta-1-pyrroline-5-carboxylate synthetase: 129360110, aldh18a1 (129368107).
Step 2: L-Glutamyl 5-phosphate <=> L-Glutamate 5-semialdehyde. L-Glutamate 5-semialdehyde + Orthophosphate + NADP+ <=> L-Glutamyl 5-phosphate + NADPH + H+ (R03313, EC 1.2.1.41). Catalysed by delta-1-pyrroline-5-carboxylate synthetase: 129360110, aldh18a1.
Step 3: L-Glutamate 5-semialdehyde <=> (S)-1-Pyrroline-5-carboxylate. L-Glutamate 5-semialdehyde <=> (S)-1-Pyrroline-5-carboxylate + H2O (R03314). Non-enzymatic.
Step 4: (S)-1-Pyrroline-5-carboxylate <=> L-Proline. Reaction R01251 (pycr1a, pycr1b, pycr3), as in step 3 of reaction sequence 56.

Reaction sequence 67:
Step 1: Triacylglycerol <=> 1,2-Diacyl-sn-glycerol. Triacylglycerol + H2O <=> 1,2-Diacyl-sn-glycerol + Fatty acid (R02250, EC 3.1.1.3). Catalysed by bile salt-stimulated lipase: 129366456, 129366712; patatin-like phospholipase domain-containing protein 3: pnpla3 (129376029); patatin-like phospholipase domain-containing protein 2: 129367829, 129367858, pnpla2 (129367926), pnpla1 (129372342); hepatic triacylglycerol lipase: lipca (129364059); endothelial lipase: lipg (129366118).
Step 2: 1,2-Diacyl-sn-glycerol <=> 1-Acylglycerol. 1,2-Diacyl-sn-glycerol + H2O <=> 1-Acylglycerol + Fatty acid (R02687, EC 3.1.1.3). Catalysed by bile salt-stimulated lipase: 129366456, 129366712; patatin-like phospholipase domain-containing protein 3: pnpla3; patatin-like phospholipase domain-containing protein 2: 129367829, 129367858, pnpla2, pnpla1; hepatic triacylglycerol lipase: lipca; endothelial lipase: lipg.
Step 3: 1-Acylglycerol <=> Glycerol. 1-Acylglycerol + H2O <=> Glycerol + Fatty acid (R01351, EC 3.1.1.23). Catalysed by acylglycerol lipase: mgll (129371720); abhydrolase domain-containing protein 16A: abhd16a (129371254).

Reaction sequence 68:
Step 1: Propanoyl-CoA <=> (S)-Methylmalonyl-CoA. ATP + Propanoyl-CoA + HCO3- <=> ADP + Orthophosphate + (S)-Methylmalonyl-CoA (R01859, EC 6.4.1.3). Catalysed by propionyl-CoA carboxylase alpha subunit: pcca (129356551); propionyl-CoA carboxylase beta subunit: pccb (129365274).
Step 2: (S)-Methylmalonyl-CoA <=> (R)-Methylmalonyl-CoA. (R)-Methylmalonyl-CoA <=> (S)-Methylmalonyl-CoA (R02765, EC 5.1.99.1). Catalysed by methylmalonyl-CoA/ethylmalonyl-CoA epimerase: mcee (129369447).
Step 3: (R)-Methylmalonyl-CoA <=> Succinyl-CoA (R00833, EC 5.4.99.2). Catalysed by methylmalonyl-CoA mutase: mmut (129368961).

Reaction sequence 69:
Step 1: alpha-D-Glucose <=> alpha-D-Glucose 6-phosphate. Reaction R01786 (hkdc1, hk1, 129370572, hk2, gck), as in step 1 of reaction sequence 7.
Step 2: alpha-D-Glucose 6-phosphate <=> D-Glucose 1-phosphate. D-Glucose 1-phosphate <=> alpha-D-Glucose 6-phosphate (R00959, EC 5.4.2.2). Catalysed by phosphoglucomutase: 129361988, pgm1 (129371853).
Step 3: D-Glucose 1-phosphate <=> UDP-glucose. UTP + D-Glucose 1-phosphate <=> Diphosphate + UDP-glucose (R00289, EC 2.7.7.9). Catalysed by UTP--glucose-1-phosphate uridylyltransferase: ugp2b (129359577).

Reaction sequence 70:
Step 1: Choline <=> Betaine aldehyde. Choline + Acceptor <=> Betaine aldehyde + Reduced acceptor (R01025, EC 1.1.99.1). Catalysed by choline dehydrogenase: 129356854, chdh (129372425).
Step 2: Betaine aldehyde <=> Betaine. Betaine aldehyde + NAD+ + H2O <=> Betaine + NADH + 2 H+ (R02565, EC 1.2.1.8). Catalysed by aldehyde dehydrogenase family 7 member A1: aldh7a1. Alternatively: Betaine aldehyde + NADP+ + H2O <=> Betaine + NADPH + 2 H+ (R02566, EC 1.2.1.8). Catalysed by aldehyde dehydrogenase family 7 member A1: aldh7a1.

Reaction sequence 71 (genes listed for only part of it):
Step 1: D-Galactose <=> alpha-D-Galactose. Reaction R10619. No gene is listed for this step.
Step 2: alpha-D-Galactose <=> alpha-D-Galactose 1-phosphate. ATP + alpha-D-Galactose <=> ADP + alpha-D-Galactose 1-phosphate (R01092, EC 2.7.1.6). Catalysed by galactokinase: galk1 (129355364).
Step 3: alpha-D-Galactose 1-phosphate + UDP-glucose <=> UDP-alpha-D-galactose + D-Glucose 1-phosphate. UDP-glucose + alpha-D-Galactose 1-phosphate <=> D-Glucose 1-phosphate + UDP-alpha-D-galactose (R00955, EC 2.7.7.12). Catalysed by UDPglucose--hexose-1-phosphate uridylyltransferase: galt (129366730).
Step 4: UDP-alpha-D-galactose <=> UDP-glucose. UDP-glucose <=> UDP-alpha-D-galactose (R00291, EC 5.1.3.2). Catalysed by UDP-glucose 4-epimerase: gale (129365152).

Reaction sequence 72:
Step 1: Lactosylceramide <=> GM3. CMP-N-acetylneuraminate + Lactosylceramide <=> CMP + GM3 (R05937, EC 2.4.3.9). Catalysed by lactosylceramide alpha-2,3-sialyltransferase (sialyltransferase 9): st3gal5 (129362956).
Step 2: GM3 <=> GD3. CMP-N-acetylneuraminate + GM3 <=> CMP + GD3 (R05940, EC 2.4.3.8). Catalysed by alpha-N-acetylneuraminate alpha-2,8-sialyltransferase (sialyltransferase 8A): st8sia1 (129375504).
Step 3: GD3 <=> GT3. CMP-N-acetylneuraminate + GD3 <=> CMP + GT3 (R05947, EC 2.4.3.8). Catalysed by alpha-N-acetyl-neuraminate alpha-2,8-sialyltransferase (sialyltransferase 8E): st8sia5 (129374125); alpha-N-acetylneuraminate alpha-2,8-sialyltransferase (sialyltransferase 8A): st8sia1.

Reaction sequence 73:
Step 1: Choline <=> Choline phosphate. ATP + Choline <=> ADP + Choline phosphate (R01021, EC 2.7.1.32). Catalysed by choline/ethanolamine kinase: chka (129359803), chkb (129363722).
Step 2: Choline phosphate <=> CDP-choline. CTP + Choline phosphate <=> Diphosphate + CDP-choline (R01890, EC 2.7.7.15). Catalysed by choline-phosphate cytidylyltransferase: pcyt1aa (129361784), pcyt1ba (129364757), pcyt1bb (129368853).
Step 3: CDP-choline <=> Phosphatidylcholine. CDP-choline + 1,2-Diacyl-sn-glycerol <=> CMP + Phosphatidylcholine (R01321, EC 2.7.8.2). Catalysed by diacylglycerol cholinephosphotransferase: chpt1 (129375516); choline/ethanolamine phosphotransferase: cept1b (129372821).

Reaction sequence 74:
Step 1: Phosphatidylethanolamine <=> Phosphatidyl-N-methylethanolamine. S-Adenosyl-L-methionine + Phosphatidylethanolamine <=> S-Adenosyl-L-homocysteine + Phosphatidyl-N-methylethanolamine (R02056, EC 2.1.1.17). Catalysed by phosphatidylethanolamine/phosphatidyl-N-methylethanolamine N-methyltransferase: pemt (129377516).
Step 2: Phosphatidyl-N-methylethanolamine <=> Phosphatidyl-N-dimethylethanolamine. S-Adenosyl-L-methionine + Phosphatidyl-N-methylethanolamine <=> S-Adenosyl-L-homocysteine + Phosphatidyl-N-dimethylethanolamine (R03424, EC 2.1.1.71). Catalysed by phosphatidylethanolamine/phosphatidyl-N-methylethanolamine N-methyltransferase: pemt.
Step 3: Phosphatidyl-N-dimethylethanolamine <=> Phosphatidylcholine. S-Adenosyl-L-methionine + Phosphatidyl-N-dimethylethanolamine <=> S-Adenosyl-L-homocysteine + Phosphatidylcholine (R01320, EC 2.1.1.71). Catalysed by phosphatidylethanolamine/phosphatidyl-N-methylethanolamine N-methyltransferase: pemt.

Reaction sequence 75:
Step 1: Ethanolamine <=> Ethanolamine phosphate. ATP + Ethanolamine <=> ADP + Ethanolamine phosphate (R01468, EC 2.7.1.82). Catalysed by ethanolamine kinase: etnk2 (129354467), 129360868, etnk1 (129376021); choline/ethanolamine kinase: chka, chkb.
Step 2: Ethanolamine phosphate <=> CDP-ethanolamine. CTP + Ethanolamine phosphate <=> Diphosphate + CDP-ethanolamine (R02038, EC 2.7.7.14). Catalysed by ethanolamine-phosphate cytidylyltransferase: 129363781, pcyt2 (129366810).
Step 3: CDP-ethanolamine <=> Phosphatidylethanolamine. CDP-ethanolamine + 1,2-Diacyl-sn-glycerol <=> CMP + Phosphatidylethanolamine (R02057, EC 2.7.8.1). Catalysed by ethanolaminephosphotransferase: selenoi (129368972); choline/ethanolamine phosphotransferase: cept1b.

Reaction sequence 76 (genes listed for only part of it):
Step 1: D-Glucose 1-phosphate <=> UDP-glucose. Reaction R00289 (ugp2b), as in step 3 of reaction sequence 69.
Step 2: UDP-glucose <=> Amylose. UDP-glucose + Amylose <=> UDP + Amylose (R00292, EC 2.4.1.11). Catalysed by glycogen synthase: gys2 (129354764), gys1 (129363291); glycogenin: gyg1b (129364893), 129365535, gyg2 (129378684).
Step 3: From the substrate of step 1: D-Glucose 1-phosphate <=> ADP-glucose. Reaction R00948. No gene is listed for this step.
Step 4: ADP-glucose <=> Amylose. Reaction R02421. No gene is listed for this step.
Step 5: Amylose <=> Starch (R02110, EC 2.4.1.18). Catalysed by 1,4-alpha-glucan branching enzyme: gbe1b (129358704).

Reaction sequence 77:
Step 1: Betaine <=> N,N-Dimethylglycine. Betaine + L-Homocysteine <=> N,N-Dimethylglycine + L-Methionine (R02821, EC 2.1.1.5). Catalysed by betaine-homocysteine S-methyltransferase: 129365809, bhmt (129374187).
Step 2: N,N-Dimethylglycine <=> Sarcosine. N,N-Dimethylglycine + Tetrahydrofolate + Electron-transferring flavoprotein <=> Sarcosine + 5,10-Methylenetetrahydrofolate + Reduced electron-transferring flavoprotein (R01565, EC 1.5.8.4). Catalysed by dimethylglycine dehydrogenase: dmgdh (129374177).
Step 3: Sarcosine <=> Glycine. Sarcosine + Tetrahydrofolate + Electron-transferring flavoprotein <=> Glycine + 5,10-Methylenetetrahydrofolate + Reduced electron-transferring flavoprotein (R00611, EC 1.5.8.3). Catalysed by sarcosine dehydrogenase: sardh (129366447).

Reaction sequence 78:
Step 1: D-Mannose <=> D-Mannose 6-phosphate. ATP + D-Mannose <=> ADP + D-Mannose 6-phosphate (R01326, EC 2.7.1.1). Catalysed by hexokinase: hkdc1, hk1, 129370572, hk2.
Step 2: D-Mannose 6-phosphate <=> D-Mannose 1-phosphate (R01818, EC 5.4.2.8). Catalysed by phosphomannomutase: 129355561, 129356884, pmm1 (129363365).
Step 3: D-Mannose 1-phosphate <=> GDP-mannose. GTP + D-Mannose 1-phosphate <=> Diphosphate + GDP-mannose (R00885, EC 2.7.7.13). Catalysed by mannose-1-phosphate guanylyltransferase: gmppaa (129361466), gmppb (129372895).

Reaction sequence 79 (genes listed for only part of it):
Step 1: Putrescine <=> N-Acetylputrescine. Reaction R01156. No gene is listed for this step.
Step 2: N-Acetylputrescine <=> N4-Acetylaminobutanal. N-Acetylputrescine + H2O + Oxygen <=> N4-Acetylaminobutanal + Ammonia + Hydrogen peroxide (R04025, EC 1.4.3.4). Catalysed by monoamine oxidase: si:ch211-127i16.2 (129366601), maoa (129379215).
Step 3: N4-Acetylaminobutanal <=> 4-Acetamidobutanoate. N4-Acetylaminobutanal + NAD+ + H2O <=> 4-Acetamidobutanoate + NADH + H+ (R05050, EC 1.2.1.3). Catalysed by aldehyde dehydrogenase (NAD+): 129353754, aldh16a1 (129363190), 129369842, aldh3a2b (129373648); aldehyde dehydrogenase family 9 member A1: aldh9a1b (129362015), aldh9a1a.1 (129379695); aldehyde dehydrogenase family 7 member A1: aldh7a1.
Step 4: 4-Acetamidobutanoate <=> 4-Aminobutanoate. Reaction R01987. No gene is listed for this step.

Reaction sequence 80:
Step 1: N-Acylsphingosine <=> Glucosylceramide. UDP-glucose + N-Acylsphingosine <=> UDP + Glucosylceramide (R01497, EC 2.4.1.80). Catalysed by ceramide glucosyltransferase: 129356952.
Step 2: Glucosylceramide <=> Lactosylceramide. Glucosylceramide + UDP-alpha-D-galactose <=> Lactosylceramide + UDP (R03354, EC 2.4.1.274). Catalysed by beta-1,4-galactosyltransferase 5: b4galt5 (129370316).

Reaction sequence 81:
Step 1: L-Glutamate <=> gamma-L-Glutamyl-L-cysteine. ATP + L-Glutamate + L-Cysteine <=> ADP + Orthophosphate + gamma-L-Glutamyl-L-cysteine (R00894, EC 6.3.2.2). Catalysed by glutamate---cysteine ligase catalytic subunit: gclc (129360061); glutamate---cysteine ligase regulatory subunit: gclm (129375114).
Step 2: gamma-L-Glutamyl-L-cysteine <=> Glutathione. ATP + gamma-L-Glutamyl-L-cysteine + Glycine <=> ADP + Orthophosphate + Glutathione (R00497, EC 6.3.2.3). Catalysed by glutathione synthase: gss (129371850).

Reaction sequence 82:
Step 1: 7-Dehydrocholesterol <=> Vitamin D3. 7-Dehydrocholesterol + hn <=> Vitamin D3 (R03311). Non-enzymatic.
Step 2: Vitamin D3 <=> Calcidiol. Calcidiol + [Oxidized NADPH---hemoprotein reductase] + H2O <=> Vitamin D3 + [Reduced NADPH---hemoprotein reductase] + Oxygen (R03611, EC 1.14.14.24). Catalysed by vitamin D 25-hydroxylase: cyp2r1 (129364044).
Step 3: Calcidiol <=> Calcitriol. Calcidiol + 2 Reduced adrenal ferredoxin + 2 H+ + Oxygen <=> Calcitriol + Oxidized adrenal ferredoxin + H2O (R03610, EC 1.14.15.18). Catalysed by calcidiol 1-monooxygenase (25-hydroxyvitamin D3 1alpha-hydroxylase): cyp27b1 (129358301).

Reaction sequence 83:
Step 1: Sphingosine <=> Sphingosine 1-phosphate. Sphingosine + ATP <=> Sphingosine 1-phosphate + ADP (R01926, EC 2.7.1.91). Catalysed by sphingosine kinase: 129363644, sphk2 (129371091).
Step 2: Sphingosine 1-phosphate <=> Ethanolamine phosphate. Sphingosine 1-phosphate <=> Ethanolamine phosphate + Hexadecenal (R06516, EC 4.1.2.27). Catalysed by sphinganine-1-phosphate aldolase: sgpl1 (129352618).

Reaction sequence 84:
Step 1: Lactosylceramide <=> Lc3Cer. UDP-N-acetyl-D-glucosamine + Lactosylceramide <=> UDP + Lc3Cer (R05971, EC 2.4.1.206). Catalysed by beta-1,3-N-acetylglucosaminyltransferase 5: b3gnt5b (129361882), b3gnt5a (129379672).
Step 2: Lc3Cer <=> Lc4Cer. UDP-D-galactose + Lc3Cer <=> UDP + Lc4Cer (R06006, EC 2.4.1.86). Catalysed by beta-1,3-galactosyltransferase 1: b3galt1b (129360876), 129378639; beta-1,3-galactosyltransferase 2: 129356647, 129362920.

Reaction sequence 85:
Step 1: Starch <=> D-Glucose 1-phosphate. Starch + Orthophosphate <=> Amylose + D-Glucose 1-phosphate (R02111, EC 2.4.1.1). Catalysed by glycogen phosphorylase: pygl (129365080), pygma (129368542), 129378254; glycogen debranching enzyme: agla (129361745).
Step 2: D-Glucose 1-phosphate <=> D-Glucose 6-phosphate (R08639, EC 5.4.2.2). Catalysed by phosphoglucomutase: 129361988, pgm1.

Reaction sequence 86:
Step 1: GDP-mannose <=> GDP-4-dehydro-6-deoxy-D-mannose. GDP-mannose <=> GDP-4-dehydro-6-deoxy-D-mannose + H2O (R00888, EC 4.2.1.47). Catalysed by GDPmannose 4,6-dehydratase: gmds (129372933).
Step 2: GDP-4-dehydro-6-deoxy-D-mannose <=> GDP-L-fucose. GDP-L-fucose + NADP+ <=> GDP-4-dehydro-6-deoxy-D-mannose + NADPH + H+ (R05692, EC 1.1.1.271). Catalysed by GDP-L-fucose synthase: 129372938.

Reaction sequence 87:
Step 1: L-Fucose <=> L-Fucose 1-phosphate. ATP + L-Fucose <=> ADP + L-Fucose 1-phosphate (R03161, EC 2.7.1.52). Catalysed by fucokinase: 129351508.
Step 2: L-Fucose 1-phosphate <=> GDP-L-fucose. GTP + L-Fucose 1-phosphate <=> Diphosphate + GDP-L-fucose (R01951, EC 2.7.7.30). Catalysed by fucose-1-phosphate guanylyltransferase: fpgt (129374534).

Reaction sequence 88 (genes listed for only part of it):
Step 1: Cholesterol <=> 7alpha-Hydroxycholesterol. Cholesterol + Oxygen + [Reduced NADPH---hemoprotein reductase] <=> 7alpha-Hydroxycholesterol + [Oxidized NADPH---hemoprotein reductase] + H2O (R01463, EC 1.14.14.23). Catalysed by cholesterol 7alpha-monooxygenase: cyp7a1 (129355745).
Step 2: 7alpha-Hydroxycholesterol <=> 7alpha-Hydroxycholest-4-en-3-one. 7alpha-Hydroxycholesterol + NAD+ <=> 7alpha-Hydroxycholest-4-en-3-one + NADH + H+ (R04263, EC 1.1.1.181). Catalysed by cholest-5-ene-3beta,7alpha-diol 3beta-dehydrogenase: hsd3b7 (129373888).
Step 3: 7alpha-Hydroxycholest-4-en-3-one <=> 4-Cholesten-7alpha,12alpha-diol-3-one. 7alpha-Hydroxycholest-4-en-3-one + [Reduced NADPH---hemoprotein reductase] + Oxygen <=> 4-Cholesten-7alpha,12alpha-diol-3-one + [Oxidized NADPH---hemoprotein reductase] + H2O (R04826, EC 1.14.14.139). Catalysed by sterol 12-alpha-hydroxylase: 129362291.
Step 4: 4-Cholesten-7alpha,12alpha-diol-3-one <=> 7alpha,12alpha-Dihydroxy-5beta-cholestan-3-one. 7alpha,12alpha-Dihydroxy-5beta-cholestan-3-one + NADP+ <=> 4-Cholesten-7alpha,12alpha-diol-3-one + NADPH + H+ (R04823, EC 1.3.1.3). Catalysed by 3-oxo-5-beta-steroid 4-dehydrogenase: 129367239, 129376220.
Step 5: 7alpha,12alpha-Dihydroxy-5beta-cholestan-3-one <=> 3alpha,7alpha,12alpha-Trihydroxy-5beta-cholestane. Reaction R04824 or R04825. No gene is listed for this step.
Step 6: 3alpha,7alpha,12alpha-Trihydroxy-5beta-cholestane <=> 3alpha,7alpha,12alpha,26-Tetrahydroxy-5beta-cholestane. Reaction R04807. No gene is listed for this step.
Step 7: 3alpha,7alpha,12alpha,26-Tetrahydroxy-5beta-cholestane <=> 3alpha,7alpha,12alpha-Trihydroxy-5beta-cholestan-26-al. Reaction R08759. No gene is listed for this step.
Step 8: 3alpha,7alpha,12alpha-Trihydroxy-5beta-cholestan-26-al <=> 3alpha,7alpha,12alpha-Trihydroxy-5beta-cholestanoate. Reaction R08761. No gene is listed for this step.
Step 9: 3alpha,7alpha,12alpha-Trihydroxy-5beta-cholestanoate <=> (25R)-3alpha,7alpha,12alpha-Trihydroxy-5beta-cholestan-26-oyl-CoA. Reaction R08733. No gene is listed for this step.
Step 10: (25R)-3alpha,7alpha,12alpha-Trihydroxy-5beta-cholestan-26-oyl-CoA <=> (25S)-3alpha,7alpha,12alpha-Trihydroxy-5beta-cholestan-26-oyl-CoA (R08734, EC 5.1.99.4). Catalysed by alpha-methylacyl-CoA racemase: amacr (129374226).
Step 11: (25S)-3alpha,7alpha,12alpha-Trihydroxy-5beta-cholestan-26-oyl-CoA <=> (24E)-3alpha,7alpha,12alpha-Trihydroxy-5beta-cholest-24-enoyl-CoA. Reaction R08735. No gene is listed for this step.
Step 12: (24E)-3alpha,7alpha,12alpha-Trihydroxy-5beta-cholest-24-enoyl-CoA <=> (24R,25R)-3alpha,7alpha,12alpha,24-Tetrahydroxy-5beta-cholestanoyl-CoA. (24R,25R)-3alpha,7alpha,12alpha,24-Tetrahydroxy-5beta-cholestanoyl-CoA <=> (24E)-3alpha,7alpha,12alpha-Trihydroxy-5beta-cholest-24-enoyl-CoA + H2O (R04813, EC 4.2.1.107). Catalysed by (3R)-3-hydroxyacyl-CoA dehydrogenase / 3a,7a,12a-trihydroxy-5b-cholest-24-enoyl-CoA hydratase / enoyl-CoA hydratase 2: hsd17b4.
Step 13: (24R,25R)-3alpha,7alpha,12alpha,24-Tetrahydroxy-5beta-cholestanoyl-CoA <=> 3alpha,7alpha,12alpha-Trihydroxy-5beta-24-oxocholestanoyl-CoA. (24R,25R)-3alpha,7alpha,12alpha,24-Tetrahydroxy-5beta-cholestanoyl-CoA + NAD+ <=> 3alpha,7alpha,12alpha-Trihydroxy-5beta-24-oxocholestanoyl-CoA + NADH + H+ (R04812, EC 1.1.1.-). Catalysed by (3R)-3-hydroxyacyl-CoA dehydrogenase / 3a,7a,12a-trihydroxy-5b-cholest-24-enoyl-CoA hydratase / enoyl-CoA hydratase 2: hsd17b4.
Step 14: 3alpha,7alpha,12alpha-Trihydroxy-5beta-24-oxocholestanoyl-CoA <=> Choloyl-CoA. Propanoyl-CoA + Choloyl-CoA <=> CoA + 3alpha,7alpha,12alpha-Trihydroxy-5beta-24-oxocholestanoyl-CoA (R03719, EC 2.3.1.176). Catalysed by sterol carrier protein 2: scp2a.
Step 15: Choloyl-CoA <=> Cholic acid. Choloyl-CoA + H2O <=> Cholic acid + CoA (R07296, EC 3.1.2.27). Catalysed by bile acid-CoA:amino acid N-acyltransferase: 129353154; acyl-CoA thioesterase 8: acot8 (129352408).
Step 16: From the product of step 2: 7alpha-Hydroxycholest-4-en-3-one <=> 7alpha-Hydroxy-5beta-cholestan-3-one. 7alpha-Hydroxy-5beta-cholestan-3-one + NADP+ <=> 7alpha-Hydroxycholest-4-en-3-one + NADPH + H+ (R04817, EC 1.3.1.3). Catalysed by 3-oxo-5-beta-steroid 4-dehydrogenase: 129367239, 129376220.
Step 17: 7alpha-Hydroxy-5beta-cholestan-3-one <=> 3alpha,7alpha-Dihydroxy-5beta-cholestane. Reaction R04818 or R04819. No gene is listed for this step.
Step 18: 3alpha,7alpha-Dihydroxy-5beta-cholestane <=> 3alpha,7alpha,26-Trihydroxy-5beta-cholestane. Reaction R04806. No gene is listed for this step.
Step 19: 3alpha,7alpha,26-Trihydroxy-5beta-cholestane <=> 3alpha,7alpha-Dihydroxy-5beta-cholestan-26-al. Reaction R08758. No gene is listed for this step.
Step 20: 3alpha,7alpha-Dihydroxy-5beta-cholestan-26-al <=> 3alpha,7alpha-Dihydroxy-5beta-cholestanate. Reaction R08760. No gene is listed for this step.
Step 21: 3alpha,7alpha-Dihydroxy-5beta-cholestanate <=> (25R)-3alpha,7alpha-Dihydroxy-5beta-cholestanoyl-CoA. Reaction R08738. No gene is listed for this step.
Step 22: (25R)-3alpha,7alpha-Dihydroxy-5beta-cholestanoyl-CoA <=> (25S)-3alpha,7alpha-Dihydroxy-5beta-cholestanoyl-CoA (R08739, EC 5.1.99.4). Catalysed by alpha-methylacyl-CoA racemase: amacr.
Step 23: (25S)-3alpha,7alpha-Dihydroxy-5beta-cholestanoyl-CoA <=> (24E)-3alpha,7alpha-Dihydroxy-5beta-cholest-24-enoyl-CoA. Reaction R08740. No gene is listed for this step.
Step 24: (24E)-3alpha,7alpha-Dihydroxy-5beta-cholest-24-enoyl-CoA <=> (24R,25R)-3alpha,7alpha,24-Trihydroxy-5beta-cholestanoyl-CoA. (24E)-3alpha,7alpha-Dihydroxy-5beta-cholest-24-enoyl-CoA + H2O <=> (24R,25R)-3alpha,7alpha,24-Trihydroxy-5beta-cholestanoyl-CoA (R04809, EC 4.2.1.107). Catalysed by (3R)-3-hydroxyacyl-CoA dehydrogenase / 3a,7a,12a-trihydroxy-5b-cholest-24-enoyl-CoA hydratase / enoyl-CoA hydratase 2: hsd17b4.
Step 25: (24R,25R)-3alpha,7alpha,24-Trihydroxy-5beta-cholestanoyl-CoA <=> 3alpha,7alpha-Dihydroxy-5beta-24-oxocholestanoyl-CoA. (24R,25R)-3alpha,7alpha,24-Trihydroxy-5beta-cholestanoyl-CoA + NAD+ <=> 3alpha,7alpha-Dihydroxy-5beta-24-oxocholestanoyl-CoA + NADH + H+ (R04810, EC 1.1.1.-). Catalysed by (3R)-3-hydroxyacyl-CoA dehydrogenase / 3a,7a,12a-trihydroxy-5b-cholest-24-enoyl-CoA hydratase / enoyl-CoA hydratase 2: hsd17b4.
Step 26: 3alpha,7alpha-Dihydroxy-5beta-24-oxocholestanoyl-CoA <=> Chenodeoxycholoyl-CoA. Propanoyl-CoA + Chenodeoxycholoyl-CoA <=> CoA + 3alpha,7alpha-Dihydroxy-5beta-24-oxocholestanoyl-CoA (R04811, EC 2.3.1.176). Catalysed by sterol carrier protein 2: scp2a.
Step 27: Chenodeoxycholoyl-CoA <=> Chenodeoxycholate. Chenodeoxycholate + CoA <=> Chenodeoxycholoyl-CoA + H2O (R03974, EC 3.1.2.27). Catalysed by bile acid-CoA:amino acid N-acyltransferase: 129353154; acyl-CoA thioesterase 8: acot8.

Reaction sequence 89 (genes listed for only part of it):
Step 1: Dolichyl phosphate D-mannose + [Protein]-L-serine <=> (Man)1 (Ser/Thr)1. Dolichyl phosphate D-mannose + [Protein]-L-serine <=> Dolichyl phosphate + G13027 (R07620, EC 2.4.1.109). Catalysed by dolichyl-phosphate-mannose-protein mannosyltransferase: pomt2 (129365555), pomt1 (129365720).
Step 2: (Man)1 (Ser/Thr)1 <=> (GlcNAc)1 (Man)1 (Ser/Thr)1. UDP-N-acetyl-D-glucosamine + G13027 <=> UDP + G13087 (R11407, EC 2.4.1.312). Catalysed by protein O-mannose beta-1,4-N-acetylglucosaminyltransferase: pomgnt2 (129367419).
Step 3: (GlcNAc)1 (Man)1 (Ser/Thr)1 <=> O-mannose core M3. G13087 + UDP-N-acetyl-D-galactosamine <=> O-mannose core M3 + UDP (R12292, EC 2.4.1.313). Catalysed by beta-1,3-N-acetylgalactosaminyltransferase 2: b3galnt2 (129360157).
Step 4: O-mannose core M3 <=> Phospho-core M3. O-mannose core M3 + ATP <=> Phospho-core M3 + ADP (R12293, EC 2.7.1.183). Catalysed by glycoprotein-mannosyl O6-kinase: pomk (129379778).
Step 5: New starting compound: CTP + D-Ribitol 5-phosphate <=> CDP-ribitol. CTP + D-Ribitol 5-phosphate <=> Diphosphate + CDP-ribitol (R02921, EC 2.7.7.40). Catalysed by D-ribitol-5-phosphate cytidylyltransferase: crppa (129371024).
Step 6: CDP-ribitol + Phospho-core M3 <=> (GalNAc)1 (GlcNAc)1 (Man)1 (Rib-ol)1 (P)2 (Ser/Thr)1. Reaction R12294. No gene is listed for this step.
Step 7: (GalNAc)1 (GlcNAc)1 (Man)1 (Rib-ol)1 (P)2 (Ser/Thr)1 <=> (GalNAc)1 (GlcNAc)1 (Man)1 (Rib-ol)2 (P)3 (Ser/Thr)1. G13093 + CDP-ribitol <=> G13094 + CMP (R12295, EC 2.7.8.-). Catalysed by fukutin-related protein: fkrp (129358687).
Step 8: (GalNAc)1 (GlcNAc)1 (Man)1 (Rib-ol)2 (P)3 (Ser/Thr)1 <=> (GalNAc)1 (GlcNAc)1 (Man)1 (Rib-ol)2 (Xyl)1 (P)3 (Ser/Thr)1. UDP-D-xylose + G13094 <=> UDP + G13095 (R12244, EC 2.4.2.61). Catalysed by alpha-dystroglycan beta1,4-xylosyltransferase: rxylt1 (129364790).
Step 9: (GalNAc)1 (GlcNAc)1 (Man)1 (Rib-ol)2 (Xyl)1 (P)3 (Ser/Thr)1 <=> (GalNAc)1 (GlcA)1 (GlcNAc)1 (Man)1 (Rib-ol)2 (Xyl)1 (P)3 (Ser/Thr)1. G13095 + UDP-D-glucuronate <=> G13096 + UDP (R12296, EC 2.4.1.-). Catalysed by beta-1,4-glucuronyltransferase 1: b4gat1 (129379535).
Step 10: (GalNAc)1 (GlcA)1 (GlcNAc)1 (Man)1 (Rib-ol)2 (Xyl)1 (P)3 (Ser/Thr)1 <=> (GalNAc)1 (GlcA)1 (GlcNAc)1 (Man)1 (Rib-ol)2 (Xyl)2 (P)3 (Ser/Thr)1. G13096 + UDP-D-xylose <=> G13097 + UDP (R12297, EC 2.4.2.-). Catalysed by glycosyltransferase-like protein LARGE: large1 (129354767), 129356389.
Step 11: (GalNAc)1 (GlcA)1 (GlcNAc)1 (Man)1 (Rib-ol)2 (Xyl)2 (P)3 (Ser/Thr)1 <=> (GalNAc)1 (GlcA)2 (GlcNAc)1 (Man)1 (Rib-ol)2 (Xyl)2 (P)3 (Ser/Thr)1. G13097 + UDP-D-glucuronate <=> G13098 + UDP (R12298, EC 2.4.1.-). Catalysed by glycosyltransferase-like protein LARGE: large1, 129356389.

Reaction sequence 90:
Step 1: 1-Phosphatidyl-D-myo-inositol <=> (GlcNAc)1 (Ino-P)1. UDP-N-acetyl-D-glucosamine + 1-Phosphatidyl-D-myo-inositol <=> UDP + G00143 (R05916, EC 2.4.1.198). Catalysed by phosphatidylinositol N-acetylglucosaminyltransferase subunit A: piga (129360840); phosphatidylinositol N-acetylglucosaminyltransferase subunit H: pigh (129369105); phosphatidylinositol N-acetylglucosaminyltransferase subunit C: pigc (129369191); phosphatidylinositol N-acetylglucosaminyltransferase subunit Q: pigq (129373878); phosphatidylinositol N-acetylglucosaminyltransferase subunit P: pigp (129377902); dolichol phosphate-mannose biosynthesis regulatory protein: 129354291, 129355027.
Step 2: (GlcNAc)1 (Ino-P)1 <=> (GlcN)1 (Ino-P)1. G00143 + H2O <=> G00144 + Acetate (R05917, EC 3.5.1.89). Catalysed by N-acetylglucosaminylphosphatidylinositol deacetylase: pigl (129368499).
Step 3: (GlcN)1 (Ino-P)1 <=> (GlcN)1 (Ino(acyl)-P)1. G00144 + Palmitoyl-CoA <=> G00145 + CoA (R05918, EC 2.3.-.-). Catalysed by glucosaminylphosphatidylinositol acyltransferase: pigw (129368696).
Step 4: (GlcN)1 (Ino(acyl)-P)1 <=> (GlcN)1 (Ino(acyl)-P)1 (Man)1. Dolichyl phosphate D-mannose + G00145 <=> Dolichyl phosphate + G00146 (R05919, EC 2.4.1.-). Catalysed by GPI mannosyltransferase 1 subunit M: pigm (129364615); GPI mannosyltransferase 1 subunit X: pigx (129377350).
Step 5: (GlcN)1 (Ino(acyl)-P)1 (Man)1 <=> (GlcN)1 (Ino(acyl)-P)1 (Man)2. G00146 + Dolichyl phosphate D-mannose <=> G13128 + Dolichyl phosphate (R12350, EC 2.4.1.-). Catalysed by GPI mannosyltransferase 2: pigv (129367750).
Step 6: (GlcN)1 (Ino(acyl)-P)1 (Man)2 <=> (GlcN)1 (Ino(acyl)-P)1 (Man)2 (EtN)1 (P)1. G13128 + Phosphatidylethanolamine <=> G00148 + 1,2-Diacyl-sn-glycerol (R12351, EC 2.7.-.-). Catalysed by GPI ethanolamine phosphate transferase 1: pign (129364534).
Step 7: (GlcN)1 (Ino(acyl)-P)1 (Man)2 (EtN)1 (P)1 <=> (GlcN)1 (Ino(acyl)-P)1 (Man)3 (EtN)1 (P)1. Dolichyl phosphate D-mannose + G00148 <=> Dolichyl phosphate + G00149 (R05922, EC 2.4.1.-). Catalysed by GPI mannosyltransferase 3: pigb (129364174).
Step 8: (GlcN)1 (Ino(acyl)-P)1 (Man)3 (EtN)1 (P)1 <=> (GlcN)1 (Ino(acyl)-P)1 (Man)3 (EtN)2 (P)2. Phosphatidylethanolamine + G00149 <=> 1,2-Diacyl-sn-glycerol + G13044 (R08107, EC 2.7.-.-). Catalysed by GPI ethanolamine phosphate transferase 2/3 subunit F: pigf (129368108); GPI ethanolamine phosphate transferase 3 subunit O: 129354598, 129379559.
Step 9: (GlcN)1 (Ino(acyl)-P)1 (Man)3 (EtN)2 (P)2 <=> (GlcN)1 (Ino(acyl)-P)1 (Man)3 (EtN)3 (P)3. Phosphatidylethanolamine + G13044 <=> 1,2-Diacyl-sn-glycerol + G13152 (R12702, EC 2.7.-.-). Catalysed by GPI ethanolamine phosphate transferase 2/3 subunit F: pigf; ethanolamine phosphate transferase 2 subunit G: pigg (129362583).

Reaction sequence 91 (genes listed for only part of it):
Step 1: GTP <=> Formamidopyrimidine nucleoside triphosphate. Reaction R00428 (129354114, 129364131, gch2), as in step 1 of reaction sequence 28.
Step 2: Formamidopyrimidine nucleoside triphosphate <=> 2,5-Diaminopyrimidine nucleoside triphosphate. Reaction R05046 (129354114, 129364131, gch2), as in step 2 of reaction sequence 28.
Step 3: 2,5-Diaminopyrimidine nucleoside triphosphate <=> 2,5-Diamino-6-(5'-triphosphoryl-3',4'-trihydroxy-2'-oxopentyl)-amino-4-oxopyrimidine. Reaction R05048 (129354114, 129364131, gch2), as in step 3 of reaction sequence 28.
Step 4: 2,5-Diamino-6-(5'-triphosphoryl-3',4'-trihydroxy-2'-oxopentyl)-amino-4-oxopyrimidine <=> 7,8-Dihydroneopterin 3'-triphosphate. Reaction R04639 (129354114, 129364131, gch2), as in step 4 of reaction sequence 28.
Step 5: 7,8-Dihydroneopterin 3'-triphosphate <=> Dihydroneopterin phosphate. Reaction R04638. No gene is listed for this step.
Step 6: Dihydroneopterin phosphate <=> 7,8-Dihydroneopterin. Reaction R04621. No gene is listed for this step.
  Alternative to steps 5-6: 7,8-Dihydroneopterin 3'-triphosphate <=> 7,8-Dihydroneopterin. 7,8-Dihydroneopterin 3'-triphosphate + 3 H2O <=> 7,8-Dihydroneopterin + 3 Orthophosphate (R04620, EC 3.1.3.1). Catalysed by alkaline phosphatase: alp3 (129359436), alpl (129372801), alpi.2 (129375599), alpi.1 (129376761).
Step 7: 7,8-Dihydroneopterin <=> 6-(Hydroxymethyl)-7,8-dihydropterin. Reaction R03504. No gene is listed for this step.
Step 8: 6-(Hydroxymethyl)-7,8-dihydropterin <=> 6-Hydroxymethyl-7,8-dihydropterin diphosphate. Reaction R03503. No gene is listed for this step.
Step 9: From the product of step 7: 6-(Hydroxymethyl)-7,8-dihydropterin <=> Dihydropteroate. Reaction R03066. No gene is listed for this step.

Name of this pathway: Metabolic pathways - Poeciliopsis prolifica (blackstripe livebearer)
KEGG pathway pprl01100
